Lahtvee2016 - Automatically generated model for S. cerevisiae - temp38_2 (BioModels MODEL1511100029), a genome-scale metabolic model of Saccharomyces cerevisiae: subsystems with one or two reactions

Alternate Carbon Metabolism
- H2O + glycogen -> alpha-D-glucose in the cytosol. glucan 1,4-alpha-glucosidase, no gene assigned.

Aminosugars metabolism
- sn-glycerol 3-phosphate + H2O -> glycerol + phosphate in the cytosol. (DL)-glycerol-3-phosphatase 2 (EC 3.1.3.-), no gene assigned.

Arginine and Proline Metabolism
- acetyl-CoA + L-glutamate <-> coenzyme A + N-acetyl-L-glutamate in the mitochondria. N-acteylglutamate synthase, mitochondrial, no gene assigned.

Asparagine metabolism
- L-asparagine + H2O -> L-aspartate + NH3 in the cytosol. L-asparaginase 1 (EC 3.5.1.1), no gene assigned.

BI
- NADP(+) + alpha-D-glucose 6-phosphate <-> NADPH + 6-O-phosphono-D-glucono-1,5-lactone in the cytosol. Glucose-6-phosphate 1-dehydrogenase (EC 1.1.1.49), no gene assigned.

Citric Acid Cycle
- 2-oxoglutarate + lipoamide <-> S-succinyldihydrolipoamide + CO2 in the mitochondria. oxoglutarate dehydrogenase (lipoamide), no gene assigned.
- S-succinyldihydrolipoamide + coenzyme A <-> succinyl-CoA + dihydrolipoamide in the mitochondria. oxoglutarate dehydrogenase (dihydrolipoamide S-succinyltransferase), no gene assigned.

Galactose metabolism
- maltose + H2O -> 2 alpha-D-glucose in the cytosol. alpha-glucosidase (EC 3.2.1.20), no gene assigned.
- D-glucose 1-phosphate + UTP <-> UDP-glucose + diphosphate in the cytosol. UTP--glucose-1-phosphate uridylyltransferase (EC 2.7.7.9), no gene assigned.

Glutathione metabolism
- oxidized glutathione + NADPH -> 2 glutathione + NADP(+) in the cytosol. Glutathione reductase (EC 1.8.1.7), no gene assigned.
- 2 glutathione + hydrogen peroxide <-> oxidized glutathione + 2 H2O in the cytosol. Glutathione peroxidase 1 (EC 1.11.1.9), no gene assigned.

Glycerolipid Metabolism
- NADP(+) + glycerol -> NADPH + glycerone in the cytosol. Glycerol dehydrogenase (NADP-dependent), no gene assigned.

Glycine, serine and threonine metabolism
- L-serine <-> D-serine in the cytosol. serine racemase; (EC 5.1.1.10, 5.1.1.18), no gene assigned.

Glycogen metabolism
- UDP-glucose -> UDP + glycogen in the cytosol. Glycogen [starch] synthase isoform 1 (EC 2.4.1.11), no gene assigned.
- phosphate + glycogen -> D-glucose 1-phosphate in the cytosol. 1,4-alpha-glucan-branching enzyme (EC 2.4.1.18), no gene assigned.

Glycoprotein metabolism
- GDP-mannose + dolichyl phosphate -> GDP + dolichyl phosphate D-mannose in the cytosol. Dolichol-phosphate mannosyltransferase (EC 2.4.1.83), no gene assigned.
- dolichyl phosphate D-mannose -> dolichyl phosphate + mannan in the cytosol. Dolichyl-phosphate-mannose--protein mannosyltransferase 1 (EC 2.4.1.109), no gene assigned.

Histidine biosynthesis
- allantoate <-> (-)-ureidoglycolate + urea in the cytosol. Allantoicase (EC 3.5.3.4), no gene assigned.
- ATP + D-ribose 5-phosphate <-> AMP + 5-phospho-alpha-D-ribose 1-diphosphate in the cytosol. Ribose-phosphate pyrophosphokinase 1 (EC 2.7.6.1), no gene assigned.

Metabolism of other sugars
- sucrose [extracellular] + H2O [cytosol] -> alpha-D-glucose [extracellular] + D-fructose [extracellular]. Invertase 2 (EC 3.2.1.26), no gene assigned.
- ATP + D-xylulose -> ADP + D-xylulose 5-phosphate in the cytosol. Xylulose kinase (EC 2.7.1.17), no gene assigned.

Methionine Metabolism
- L-cysteine + O-acetyl-L-homoserine <-> acetate + L-cystathionine in the cytosol. metb1, no gene assigned.

Mitochondrial type II fatty acid synthase
- malonyl-CoA + acyl-carrier protein <-> coenzyme A + malonyl-[acp] in the mitochondria. Malonyl CoA-acyl carrier protein transacylase, mitochondrial (EC 2.3.1.39), no gene assigned.

Nicotinic acid synthesis from TRP
- ATP + NAD(+) -> ADP + NADP(+) in the mitochondria. NADH kinase POS5, mitochondrial (EC 2.7.1.86), no gene assigned.
- NADP(+) + H2O -> NAD(+) + phosphate in the mitochondria. NADP phosphatase (EC 3.1.2.-), no gene assigned.

Other Amino Acid Metabolism
- 2 reduced glutathione + hydrogen peroxide -> oxidized glutathione + 2 H2O in the cytosol. glutathione peridoxase, no gene assigned.

Phospholipid Metabolism
- ATP + myo-inositol hexakisphosphate -> ADP + 5-diphosphoinositol pentakisphosphate in the cytosol. 5-diphosphoinositol-1,2,3,4,6-pentakisphosphate synthase, no gene assigned.
- 5-diphosphoinositol pentakisphosphate + H2O -> myo-inositol hexakisphosphate + phosphate in the cytosol. 5-diphosphoinositol-1,2,3,4,6-pentakisphosphate diphosphohydrolase, no gene assigned.

Purine and Pyrimidine Biosynthesis
- P1,P4-bis(5'-adenosyl) tetraphosphate + H2O <-> 2 ADP in the cytosol. Ap4A hydrolase, no gene assigned.

Pyridoxine (vitamin B6) metabolism
- ATP + pyridoxamine -> ADP + pyridoxamine 5'-phosphate in the cytosol. Pyridoxine kinase (EC 2.7.1.35), no gene assigned.
- pyridoxamine 5'-phosphate + H2O -> pyridoxamine + phosphate in the cytosol. Hypothetical enzyme (EC 3.1.3.-), no gene assigned.

Starch and sucrose metabolism
- UDP-glucose -> UDP + 1,3-beta-D-glucan in the cytosol. 1,3-beta-D-glucan-UDP glucosyltransferase (EC 2.4.1.34), no gene assigned.
- H2O + 1,3-beta-D-glucan -> alpha-D-glucose in the cytosol. Glucan 1,3-beta-glucosidase (EC 3.2.1.58), no gene assigned.

Transport, Mitochondrial
- GDP [mitochondria] + GTP [cytosol] + H(+) [cytosol] -> GDP [cytosol] + GTP [mitochondria] + H(+) [mitochondria]. GTP/GDP translocase, mitochondrial (electroneutral), no gene assigned.
- 2-oxoglutarate [cytosol] + citrate [mitochondria] <-> 2-oxoglutarate [mitochondria] + citrate [cytosol]. AKG transporter, mitochonrial, no gene assigned.

Tyrosine, Tryptophan, and Phenylalanine Metabolism
- L-formylkynurenine + H2O <-> L-kynurenine + formate in the cytosol. N-Formyl-L-kynurenine amidohydrolase, no gene assigned.

Xylose Metabolism
- NAD(+) + xylitol -> NADH + D-xylulose in the cytosol. xylitol dehydrogenase (D-xyulose-forming), no gene assigned.

Pantothenate and CoA biosynthesis
- L-cysteine + CTP + (R)-4'-phosphopantothenate -> CMP + diphosphate + N-((R)-4'-phosphopantothenoyl)-L-cysteine in the cytosol. phosphopantothenoylcysteine synthetase, no gene assigned.